Organism: Bos taurus
Category: Metabolic

## Description
A triglyceride (TG, triacylglycerol, TAG, or triacylglyceride) is an ester derived from glycerol and three fatty acids. Triglycerides are the main constituents of body fat in humans and other animals, as well as vegetable fat. They are also present in the blood to enable the bidirectional transference of adipose fat and blood glucose from the liver, and are a major component of human skin oils (Wikipedia). De novo biosynthesis of triglycerides is also known as the phosphatidic acid pathway, and it is mainly associated with the liver and adipose tissue. All membrane-localized enzymes are coloured dark green in the image. First, dihydroxyacetone phosphate (or glycerone phosphate) from glycolysis is used by the cytosolic enzyme glycerol-3-phosphate dehydrogenase [NAD(+)] to synthesize sn-glycerol 3-phosphate. Second, the mitochondrial outer membrane enzyme glycerol-3-phosphate acyltransferase esterifies an acyl-group to the sn-1 position of sn-glycerol 3-phosphate to form 1-acyl-sn-glycerol 3-phosphate (lysophosphatidic acid or LPA). The next three steps are localized to the endoplasmic reticulum membrane. The enzyme 1-acyl-sn-glycerol-3-phosphate acyltransferase converts LPA into phosphatidic acid (1,2-diacyl-sn-glycerol 3-phosphate) by esterifying an acyl-group to the sn-2 position of the glycerol backbone. Next, magnesium-dependent phosphatidate phosphatase catalyzes the conversion of phosphatidic acid into diacylglycerol. Last, the enzyme diacylglycerol O-acyltransferase synthesizes triacylglycerol from diacylglycerol and a fatty acyl-CoA.

## Steps
1. NADH + Dihydroxyacetone phosphate + Hydrogen Ion => NAD + Glycerol 3-phosphate; enzyme: Glycerol-3-phosphate dehydrogenase [NAD(+)], cytoplasmic (GPD1)
2. Isotetracosanoyl-CoA + Glycerol 3-phosphate => Coenzyme A + LPA(i-24:0/0:0); enzyme: Dihydroxyacetone phosphate acyltransferase (GNPAT)
3. Transport: LPA(i-24:0/0:0) [Mitochondrial Outer Membrane] => LPA(i-24:0/0:0) [Endoplasmic Reticulum Membrane]
4. Tridecanoyl-CoA + LPA(i-24:0/0:0) => Coenzyme A + PA(i-24:0/13:0); enzyme: 1-acyl-sn-glycerol-3-phosphate acyltransferase alpha (AGPAT1)
5. Water + PA(i-24:0/13:0) => Phosphate + DG(i-24:0/13:0/0:0); enzyme: Lipin 1 (LPIN1)
6. Tridecanoyl-CoA + DG(i-24:0/13:0/0:0) => Coenzyme A + TG(i-24:0/13:0/13:0); enzyme: Diacylglycerol O-acyltransferase 1 (DGAT1)

## Linked pathways
Glycolysis via Dihydroxyacetone phosphate

## Proteins
Glycerol-3-phosphate dehydrogenase [NAD(+)], cytoplasmic (GPD1, Q5EA88); Dihydroxyacetone phosphate acyltransferase (GNPAT, A4IF87); Lipin 1 (LPIN1, E1BPE8); Diacylglycerol O-acyltransferase 1 (DGAT1, Q8MK44); 1-acyl-sn-glycerol-3-phosphate acyltransferase alpha (AGPAT1, Q95JH2)

## Metabolites
Coenzyme A; DG(i-24:0/13:0/0:0); Dihydroxyacetone phosphate; Glycerol 3-phosphate; Hydrogen Ion; Isotetracosanoyl-CoA; LPA(i-24:0/0:0); NAD; NADH; PA(i-24:0/13:0); Phosphate; TG(i-24:0/13:0/13:0); Tridecanoyl-CoA; Water

Pathway: De Novo Triacylglycerol Biosynthesis TG(i-24:0/13:0/13:0) (SMP0111693, PW112736)